Metabolic pathways - Bordetella avium (part 5 of 7)
KEGG pathway bav01100
Organism: Bordetella avium (Prokaryotes > Bacteria > Betaproteobacteria > Bordetella)
Derived from the reference map by orthology, which does not show that the pathway is active here.

C10-C20 isoprenoid biosynthesis, bacteria (module M00364, partly present)
Step 2: Geranyl diphosphate + Isopentenyl diphosphate <=> trans,trans-Farnesyl diphosphate. Geranyl diphosphate + Isopentenyl diphosphate <=> Diphosphate + trans,trans-Farnesyl diphosphate (R02003, EC 2.5.1.10). Catalysed by farnesyl diphosphate synthase: ispA.
Step 3: trans,trans-Farnesyl diphosphate + Isopentenyl diphosphate <=> Geranylgeranyl diphosphate. Reaction R02061. No gene is listed for this step.

Polyamine biosynthesis, arginine => agmatine => putrescine => spermidine (module M00133, partly present)
Step 1: L-Arginine <=> Agmatine. L-Arginine <=> Agmatine + CO2 (R00566, EC 4.1.1.19). Catalysed by arginine decarboxylase: adiA (BAV0480), adiA (BAV2687).
Step 2: Agmatine <=> Putrescine. Agmatine + H2O <=> Putrescine + Urea (R01157, EC 3.5.3.11). Catalysed by agmatinase: BAV0895.
Step 3: New starting compound: S-Adenosyl-L-methionine <=> S-Adenosylmethioninamine. Reaction R00178. No gene is listed for this step.
Step 4: S-Adenosylmethioninamine + Putrescine <=> Spermidine. Reaction R01920. No gene is listed for this step.

UDP-Glc biosynthesis, Glc => UDP-Glc (module M00549, partly present)
Step 1: alpha-D-Glucose <=> alpha-D-Glucose 6-phosphate. Reaction R01786 or R02189. No gene is listed for this step.
Step 2: alpha-D-Glucose 6-phosphate <=> D-Glucose 1-phosphate. D-Glucose 1-phosphate <=> alpha-D-Glucose 6-phosphate (R00959, EC 5.4.2.2). Catalysed by phosphomannomutase / phosphoglucomutase: pgm.
Step 3: D-Glucose 1-phosphate <=> UDP-glucose. UTP + D-Glucose 1-phosphate <=> Diphosphate + UDP-glucose (R00289, EC 2.7.7.9). Catalysed by UTP--glucose-1-phosphate uridylyltransferase: gtaB (BAV2767).

Catechol ortho-cleavage, catechol => 3-oxoadipate (module M00568, partly present)
Step 1: Catechol <=> cis,cis-Muconate. Reaction R00817. No gene is listed for this step.
Step 2: cis,cis-Muconate <=> (S)-5-Oxo-2,5-dihydrofuran-2-acetate. Reaction R06989. No gene is listed for this step.
Step 3: (S)-5-Oxo-2,5-dihydrofuran-2-acetate <=> 2-Oxo-2,3-dihydrofuran-5-acetate (R06990, EC 5.3.3.4). Catalysed by muconolactone D-isomerase: catC2 (BAV0307).
Step 4: 2-Oxo-2,3-dihydrofuran-5-acetate <=> 3-Oxoadipate. 2-Oxo-2,3-dihydrofuran-5-acetate + H2O <=> 3-Oxoadipate (R02991, EC 3.1.1.24). Catalysed by 3-oxoadipate enol-lactonase: catD2 (BAV0305).

Guanine ribonucleotide degradation, GMP => Urate (module M00959, partly present)
Step 1: GMP <=> Guanosine. GMP + H2O <=> Guanosine + Orthophosphate (R01227, EC 3.1.3.5). Catalysed by 5'-nucleotidase: BAV0323; 5'/3'-nucleotidase: surE.
Step 2: Guanosine <=> Guanine. Guanosine + Orthophosphate <=> Guanine + alpha-D-Ribose 1-phosphate (R02147, EC 2.4.2.1). Catalysed by purine-nucleoside/S-methyl-5'-thioadenosine phosphorylase / adenosine deaminase: BAV1220.
Step 3: Guanine <=> Xanthine. Reaction R01676. No gene is listed for this step.
Step 4: Xanthine <=> Urate. Reaction R02103 or R02107. No gene is listed for this step.

GDP-DDmanHep biosynthesis, sedoheptulose-7P => GDP-DDmanHep (module M01028, partly present)
Step 1: Sedoheptulose 7-phosphate <=> D-glycero-alpha-D-manno-Heptose 7-phosphate (R09769, EC 5.3.1.28). Catalysed by D-sedoheptulose 7-phosphate isomerase: gmhA.
Step 2: D-glycero-alpha-D-manno-Heptose 7-phosphate <=> D-glycero-alpha-D-manno-Heptose 1,7-bisphosphate. Reaction R09770. No gene is listed for this step.
Step 3: D-glycero-alpha-D-manno-Heptose 1,7-bisphosphate <=> D-glycero-alpha-D-manno-Heptose 1-phosphate. D-glycero-alpha-D-manno-Heptose 1,7-bisphosphate + H2O <=> D-glycero-alpha-D-manno-Heptose 1-phosphate + Orthophosphate (R09771, EC 3.1.3.83). Catalysed by D-glycero-D-manno-heptose 1,7-bisphosphate phosphatase: BAV0707.
Step 4: D-glycero-alpha-D-manno-Heptose 1-phosphate <=> GDP-D-glycero-alpha-D-manno-heptose. Reaction R09772. No gene is listed for this step.

UDP-Xyl/L-Ara biosynthesis, UDP-Glc => UDP-Xyl => UDP-L-Ala (module M00997, partly present)
Step 1: UDP-glucose <=> UDP-glucuronate. UDP-glucose + H2O + 2 NAD+ <=> UDP-glucuronate + 2 NADH + 2 H+ (R00286, EC 1.1.1.22). Catalysed by UDPglucose 6-dehydrogenase: rkpK (BAV3273).
Step 2: UDP-glucuronate <=> UDP-D-xylose. UDP-glucuronate <=> UDP-D-xylose + CO2 (R01384, EC 4.1.1.35). Catalysed by UDP-glucuronate decarboxylase: BAV1250.
Step 3: UDP-D-xylose <=> UDP-L-arabinose. Reaction R01473. No gene is listed for this step.

Further reactions
  3-Hydroxypropionyl-CoA <=> Propenoyl-CoA. 3-Hydroxypropionyl-CoA <=> Propenoyl-CoA + H2O (R03045, EC 4.2.1.17). Catalysed by enoyl-CoA hydratase: BAV3222.
  (3S)-Citramalyl-CoA <=> Acetyl-CoA + Pyruvate (R00237, EC 4.1.3.25). Catalysed by (S)-citramalyl-CoA lyase: citE (BAV0715).
  2-Hydroxymuconate semialdehyde <=> 2-Hydroxymuconate. 2-Hydroxymuconate semialdehyde + NAD+ + H2O <=> 2-Hydroxymuconate + NADH + H+ (R02762, EC 1.2.1.85). Catalysed by aminomuconate-semialdehyde/2-hydroxymuconate-6-semialdehyde dehydrogenase: amnC (BAV0552).
  2-Hydroxy-5-methyl-cis,cis-muconic semialdehyde <=> 2-Hydroxy-5-methyl-cis,cis-muconate. 2-Hydroxy-5-methyl-cis,cis-muconic semialdehyde + NAD+ + H2O <=> 2-Hydroxy-5-methyl-cis,cis-muconate + NADH + H+ (R05353, EC 1.2.1.85). Catalysed by aminomuconate-semialdehyde/2-hydroxymuconate-6-semialdehyde dehydrogenase: amnC.
  3-Oxo-OPC8-CoA <=> OPC6-CoA. OPC6-CoA + Acetyl-CoA <=> CoA + 3-Oxo-OPC8-CoA (R07891, EC 2.3.1.16). Catalysed by acetyl-CoA acyltransferase: BAV2554.
  3-Oxo-OPC6-CoA <=> OPC4-CoA. OPC4-CoA + Acetyl-CoA <=> CoA + 3-Oxo-OPC6-CoA (R07895, EC 2.3.1.16). Catalysed by acetyl-CoA acyltransferase: BAV2554.
  3-Oxo-OPC4-CoA <=> (+)-7-Isojasmonic acid CoA. (+)-7-Isojasmonic acid CoA + Acetyl-CoA <=> CoA + 3-Oxo-OPC4-CoA (R07899, EC 2.3.1.16). Catalysed by acetyl-CoA acyltransferase: BAV2554.
  Acetoacetyl-CoA <=> (R)-3-Hydroxybutanoyl-CoA. (R)-3-Hydroxybutanoyl-CoA + NADP+ <=> Acetoacetyl-CoA + NADPH + H+ (R01977, EC 1.1.1.36). Catalysed by acetoacetyl-CoA reductase: phbB (BAV1222).
  2-Oxoglutarate <=> L-Glutamate. L-Glutamate + NADP+ + H2O <=> 2-Oxoglutarate + Ammonia + NADPH + H+ (R00248, EC 1.4.1.13, 1.4.1.3, 1.4.1.4). Catalysed by glutamate dehydrogenase (NAD(P)+): gdhA (BAV1836); glutamate dehydrogenase (NADP+): gdhA (BAV3182); glutamate synthase (NADPH) large chain: gltB (BAV3291); glutamate synthase (NADPH) small chain: gltD (BAV3292).
  D-Erythrose 4-phosphate + Glycerone phosphate <=> Sedoheptulose 1,7-bisphosphate. Sedoheptulose 1,7-bisphosphate <=> Glycerone phosphate + D-Erythrose 4-phosphate (R01829, EC 4.1.2.13). Catalysed by fructose-bisphosphate aldolase, class II: fba.
  5'-Methylthioadenosine <=> 5-Methylthio-D-ribose. 5'-Methylthioadenosine + H2O <=> Adenine + 5-Methylthio-D-ribose (R01401, EC 3.2.2.9). Catalysed by adenosylhomocysteine nucleosidase: mtn (BAV0173).
  5'-Methylthioadenosine <=> S-Methyl-5-thio-D-ribose 1-phosphate. 5'-Methylthioadenosine + Orthophosphate <=> Adenine + S-Methyl-5-thio-D-ribose 1-phosphate (R01402, EC 2.4.2.28). Catalysed by purine-nucleoside/S-methyl-5'-thioadenosine phosphorylase / adenosine deaminase: BAV1220.
  4-Methylthio-2-oxobutanoic acid <=> L-Methionine. 4-Methylthio-2-oxobutanoic acid + L-Glutamate <=> L-Methionine + 2-Oxoglutarate (R07396, EC 2.6.1.57). Catalysed by aromatic-amino-acid transaminase: tyrB.
  Geranylgeranyl diphosphate <=> Prephytoene diphosphate. 2 Geranylgeranyl diphosphate <=> Diphosphate + Prephytoene diphosphate (R02065, EC 2.5.1.32). Catalysed by 15-cis-phytoene synthase: BAV2418.
  Prephytoene diphosphate <=> 15-cis-Phytoene. Prephytoene diphosphate <=> Diphosphate + 15-cis-Phytoene (R04218, EC 2.5.1.32). Catalysed by 15-cis-phytoene synthase: BAV2418.
  trans-Anhydromevalonate 5-phosphate <=> Isopentenyl phosphate. trans-Anhydromevalonate 5-phosphate <=> Isopentenyl phosphate + CO2 (R12895, EC 4.1.1.126). Catalysed by flavin prenyltransferase: ubiX.
  5-Aminopentanoate <=> 5-Oxopentanoate. 5-Aminopentanoate + 2-Oxoglutarate <=> 5-Oxopentanoate + L-Glutamate (R02274, EC 2.6.1.48). Catalysed by 4-aminobutyrate aminotransferase / (S)-3-amino-2-methylpropionate transaminase / 5-aminovalerate transaminase: goaG1.
  5-Oxopentanoate <=> Glutarate. 5-Oxopentanoate + NAD+ + H2O <=> Glutarate + NADH + H+ (R02401, EC 1.2.1.20). Catalysed by succinate-semialdehyde dehydrogenase / glutarate-semialdehyde dehydrogenase: BAV0042, gabD.
  Glutarate + 2-Oxoglutarate <=> (S)-2-Hydroxyglutarate + Succinate. Glutarate + 2-Oxoglutarate + Oxygen <=> (S)-2-Hydroxyglutarate + Succinate + CO2 (R12216, EC 1.14.11.64). Catalysed by glutarate dioxygenase: csiD (BAV3238).
  Glutarate <=> Glutaryl-CoA. Glutarate + Succinyl-CoA <=> Glutaryl-CoA + Succinate (R13035, EC 2.8.3.-). Catalysed by glutaryl-CoA transferase: BAV3194.
  Glutaryl-CoA <=> Crotonoyl-CoA. Glutaryl-CoA + Electron-transferring flavoprotein <=> Crotonoyl-CoA + Reduced electron-transferring flavoprotein + CO2 (R02488, EC 1.3.8.6). Catalysed by glutaryl-CoA dehydrogenase: gcdH (BAV0901).
  L-2-Aminoadipate <=> 2-Oxoadipate. L-2-Aminoadipate + 2-Oxoglutarate <=> 2-Oxoadipate + L-Glutamate (R01939, EC 2.6.1.39). Catalysed by 2-aminoadipate transaminase: BAV0108, BAV0194.
  2-Oxoadipate <=> (R)-2-Hydroxyglutarate. 2-Oxoadipate + Oxygen <=> (R)-2-Hydroxyglutarate + CO2 (R13011, EC 1.13.11.93). Catalysed by 2-oxoadipate dioxygenase/decarboxylase: BAV1729.
  Hydroxypyruvate <=> D-Glycerate. D-Glycerate + NAD+ <=> Hydroxypyruvate + NADH + H+ (R01388, EC 1.1.1.81). Catalysed by glyoxylate/hydroxypyruvate reductase: BAV2205.
  D-Glycerate <=> 2-Phospho-D-glycerate. D-Glycerate + ATP <=> 2-Phospho-D-glycerate + ADP (R08572, EC 2.7.1.165). Catalysed by glycerate 2-kinase: garK (BAV0697).
  alpha-D-Glucose 6-phosphate <=> beta-D-Glucose 6-phosphate (R02739, EC 5.3.1.9). Catalysed by glucose-6-phosphate isomerase: pgi.
  2-Phosphoglycolate <=> Glycolate. 2-Phosphoglycolate + H2O <=> Glycolate + Orthophosphate (R01334, EC 3.1.3.18). Catalysed by phosphoglycolate phosphatase: BAV0205, BAV1110, gph (BAV3234).
  Glycolate + Oxygen <=> Glyoxylate + Hydrogen peroxide (R00475, EC 1.1.3.15). Catalysed by glycolate dehydrogenase FAD-linked subunit: glcD1 (BAV2151); glycolate dehydrogenase FAD-binding subunit: glcE (BAV2150); glycolate dehydrogenase iron-sulfur subunit: glcF (BAV2149).
  Glyoxylate + L-Glutamate <=> 2-Oxoglutarate + Glycine. Glycine + 2-Oxoglutarate <=> Glyoxylate + L-Glutamate (R00372, EC 2.6.1.-). Catalysed by 2-aminoadipate transaminase: BAV0108, BAV0194.
  Glyoxylate <=> Glycine. L-Alanine + Glyoxylate <=> Pyruvate + Glycine (R00369, EC 2.6.1.-). Catalysed by 2-aminoadipate transaminase: BAV0108, BAV0194.
  Hydroxypyruvate <=> D-Glycerate. D-Glycerate + NADP+ <=> Hydroxypyruvate + NADPH + H+ (R01392, EC 1.1.1.79, 1.1.1.81). Catalysed by glyoxylate/hydroxypyruvate reductase: BAV2205.
  Demethylmenaquinol <=> Menaquinol. Demethylmenaquinol + S-Adenosyl-L-methionine <=> Menaquinol + S-Adenosyl-L-homocysteine (R09736, EC 2.1.1.163). Catalysed by demethylmenaquinone methyltransferase / 2-methoxy-6-polyprenyl-1,4-benzoquinol methylase: ubiE.
  Cob(II)yrinate a,c diamide <=> Adenosyl cobyrinate a,c diamide. 2 ATP + 2 Cob(II)yrinate a,c diamide + [Reduced NADPH---hemoprotein reductase] <=> 2 Triphosphate + 2 Adenosyl cobyrinate a,c diamide + [Oxidized NADPH---hemoprotein reductase] (R12184, EC 2.5.1.17). Catalysed by cob(I)alamin adenosyltransferase: meaD (BAV0140).
  3,4-Dihydroxy-L-phenylalanine <=> 4,5-seco-Dopa. 3,4-Dihydroxy-L-phenylalanine + Oxygen <=> 4,5-seco-Dopa (R08836, EC 1.13.11.-). Catalysed by 4,5-DOPA dioxygenase extradiol: BAV2515.
  Coproporphyrin III <=> Fe-coproporphyrin III. Fe-coproporphyrin III + 2 H+ <=> Coproporphyrin III + Fe2+ (R11329, EC 4.99.1.9). Catalysed by protoporphyrin/coproporphyrin ferrochelatase: hemH.
  N-Acetyl-L-citrulline <=> L-Citrulline. N-Acetyl-L-citrulline + H2O <=> Acetate + L-Citrulline (R09107, EC 3.5.1.16). Catalysed by acetylornithine deacetylase: BAV0460, argE.
  Anthraniloyl-CoA <=> 2-Methylquinolin-4-ol. Anthraniloyl-CoA + 2 Malonyl-CoA <=> 2-Methylquinolin-4-ol + 3 CO2 + 3 CoA (R12049, EC 2.3.1.-). Catalysed by acyl carrier protein: acpP (BAV1122).
  Indoleglycerol phosphate <=> Indole. Indoleglycerol phosphate <=> Indole + D-Glyceraldehyde 3-phosphate (R02340, EC 4.2.1.20). Catalysed by tryptophan synthase alpha chain: trpA; tryptophan synthase beta chain: trpB.
  Acetate <=> Acetyl-CoA. ATP + Acetate + CoA <=> AMP + Diphosphate + Acetyl-CoA (R00235, EC 6.2.1.1). Catalysed by acetyl-CoA synthetase: acs (BAV1149), BAV1171.
  2-Aminomuconate semialdehyde <=> 2-Aminomuconate. 2-Aminomuconate semialdehyde + NAD+ + H2O <=> 2-Aminomuconate + H+ + NADH (R03889, EC 1.2.1.32). Catalysed by aminomuconate-semialdehyde/2-hydroxymuconate-6-semialdehyde dehydrogenase: amnC.
  5,10-Methylenetetrahydrofolate <=> 5-Methyltetrahydrofolate. 5-Methyltetrahydrofolate + NAD+ <=> 5,10-Methylenetetrahydrofolate + NADH + H+ (R07168, EC 1.5.1.54). Catalysed by methylenetetrahydrofolate reductase (NADH): metF (BAV0163).
  Thiamin monophosphate <=> Thiamine. Thiamin monophosphate + H2O <=> Thiamine + Orthophosphate (R02135, EC 3.1.3.100). Catalysed by ribosome biogenesis GTPase / thiamine phosphate phosphatase: engC (BAV1376).
  UDP-N-acetyl-alpha-D-glucosamine <=> UDP-2-acetamido-4-dehydro-2,6-dideoxyglucose. UDP-N-acetyl-alpha-D-glucosamine <=> UDP-2-acetamido-4-dehydro-2,6-dideoxyglucose + H2O (R10266, EC 4.2.1.135). Catalysed by UDP-N-acetylglucosamine 4,6-dehydratase: wlbL (BAV0090).
  N-Formyl-L-glutamate <=> L-Glutamate. N-Formyl-L-glutamate + H2O <=> Formate + L-Glutamate (R00525, EC 3.5.1.68). Catalysed by N-formylglutamate deformylase: hutG (BAV0457).
  (S)-Malate <=> Glyoxylate. (S)-Malate + CoA <=> Acetyl-CoA + H2O + Glyoxylate (R00472, EC 2.3.3.9). Catalysed by malate synthase: glcB (BAV0105).
  Urate <=> 5-Hydroxyisourate. Urate + NADH + H+ + Oxygen <=> 5-Hydroxyisourate + NAD+ + H2O (R09514, EC 1.14.13.113). Catalysed by FAD-dependent urate hydroxylase: BAV1564.
  5-Hydroxyisourate <=> 5-Hydroxy-2-oxo-4-ureido-2,5-dihydro-1H-imidazole-5-carboxylate. 5-Hydroxyisourate + H2O <=> 5-Hydroxy-2-oxo-4-ureido-2,5-dihydro-1H-imidazole-5-carboxylate (R06601, EC 3.5.2.17). Catalysed by 5-hydroxyisourate hydrolase: BAV2050.
  L-Threonine <=> 2-Oxobutanoate. L-Threonine <=> 2-Oxobutanoate + Ammonia (R00996, EC 4.3.1.19). Catalysed by threonine dehydratase: tdcB (BAV2664), ilvA (BAV3102).
  S-Adenosyl-L-homocysteine <=> S-Ribosyl-L-homocysteine. S-Adenosyl-L-homocysteine + H2O <=> S-Ribosyl-L-homocysteine + Adenine (R00194, EC 3.2.2.9). Catalysed by adenosylhomocysteine nucleosidase: mtn.
  7,8-Dihydroneopterin 3'-triphosphate <=> 6-Pyruvoyltetrahydropterin. 7,8-Dihydroneopterin 3'-triphosphate <=> 6-Pyruvoyltetrahydropterin + Triphosphate (R04286, EC 4.2.3.12). Catalysed by 6-pyruvoyltetrahydropterin/6-carboxytetrahydropterin synthase: BAV2020.
  L-Serine <=> O-Acetyl-L-serine. L-Serine + Acetyl-CoA <=> O-Acetyl-L-serine + CoA (R00586, EC 2.3.1.30). Catalysed by serine O-acetyltransferase: srpH (BAV2552).
  Ammonia <=> L-Glutamine. ATP + L-Glutamate + Ammonia <=> ADP + Orthophosphate + L-Glutamine (R00253, EC 6.3.1.2). Catalysed by glutamine synthetase: glnA (BAV1931).
  (2R)-3-Sulfolactate <=> 3-Sulfopyruvate. (2R)-3-Sulfolactate + NAD+ <=> 3-Sulfopyruvate + NADH + H+ (R07136, EC 1.1.1.37). Catalysed by malate dehydrogenase: mdh.
  3-Oxopropanoate <=> Acetyl-CoA. 3-Oxopropanoate + CoA + NAD+ <=> Acetyl-CoA + CO2 + NADH + H+ (R00705, EC 1.2.1.18, 1.2.1.27). Catalysed by malonate-semialdehyde dehydrogenase (acetylating) / methylmalonate-semialdehyde dehydrogenase: mmsA (BAV0503), BAV1141, mmsA (BAV1917).
  3-Oxopropanoate <=> Acetyl-CoA. 3-Oxopropanoate + CoA + NADP+ <=> Acetyl-CoA + CO2 + NADPH + H+ (R00706, EC 1.2.1.18). Catalysed by malonate-semialdehyde dehydrogenase (acetylating) / methylmalonate-semialdehyde dehydrogenase: mmsA, BAV1141.
  1-Dephospho-KDO2-lipid A <=> 1-PEtN-KDO2-lipid A. Phosphatidylethanolamine + 1-Dephospho-KDO2-lipid A <=> Diacylglycerol + 1-PEtN-KDO2-lipid A (R12202, EC 2.7.8.43). Catalysed by lipid A ethanolaminephosphotransferase: BAV0468.
  Uracil <=> (Z)-3-Ureidoacrylate peracid. Uracil + Reduced FMN + Oxygen <=> (Z)-3-Ureidoacrylate peracid + FMN (R09936, EC 1.14.99.46). Catalysed by flavin reductase: hpaC (BAV0969).
  (Z)-3-Ureidoacrylate peracid <=> (Z)-3-Peroxyaminoacrylate. (Z)-3-Ureidoacrylate peracid + H2O <=> (Z)-3-Peroxyaminoacrylate + Carbamate (R09947, EC 3.5.1.110). Catalysed by ureidoacrylate peracid hydrolase: BAV0955.
  L-Serine <=> Pyruvate. L-Serine <=> Pyruvate + Ammonia (R00220, EC 4.3.1.17, 4.3.1.19). Catalysed by L-serine dehydratase: tdcG (BAV2384); threonine dehydratase: tdcB, ilvA.
  8-Amino-7-(carboxyamino)nonanoate <=> Dethiobiotin. 8-Amino-7-(carboxyamino)nonanoate + ATP <=> Dethiobiotin + ADP + Orthophosphate (R12934, EC 6.3.3.3). Catalysed by dethiobiotin synthetase: bioCD.
  1D-myo-Inositol 3-phosphate <=> myo-Inositol. 1D-myo-Inositol 3-phosphate + H2O <=> myo-Inositol + Orthophosphate (R01187, EC 3.1.3.25). Catalysed by myo-inositol-1(or 4)-monophosphatase: suhB2 (BAV2568), suhB3 (BAV2857).
  gamma-Glutamyl-gamma-aminobutyraldehyde <=> 4-(L-gamma-Glutamylamino)butanoate. gamma-Glutamyl-gamma-aminobutyraldehyde + NAD+ + H2O <=> 4-(L-gamma-Glutamylamino)butanoate + NADH + H+ (R07417, EC 1.2.1.99). Catalysed by 4-(gamma-glutamylamino)butanal dehydrogenase: aldH (BAV2204).
  gamma-Glutamyl-gamma-aminobutyraldehyde <=> 4-(L-gamma-Glutamylamino)butanoate. gamma-Glutamyl-gamma-aminobutyraldehyde + NADP+ + H2O <=> 4-(L-gamma-Glutamylamino)butanoate + NADPH + H+ (R07418, EC 1.2.1.99). Catalysed by 4-(gamma-glutamylamino)butanal dehydrogenase: aldH.
  (S)-Malate <=> Pyruvate + CO2. (S)-Malate + NADP+ <=> Pyruvate + CO2 + NADPH + H+ (R00216, EC 1.1.1.40). Catalysed by malate dehydrogenase (oxaloacetate-decarboxylating)(NADP+): maeB1 (BAV0859), maeB (BAV1200), maeB2 (BAV3422).
  Sulfite <=> Hydrogen sulfide. Hydrogen sulfide + 3 NADP+ + 3 H2O <=> Sulfite + 3 NADPH + 3 H+ (R00858, EC 1.8.1.2). Catalysed by sulfite reductase (NADPH) hemoprotein beta-component: cysI (BAV0302).
  1-Acyl-sn-glycerol 3-phosphate <=> Phosphatidate. Phosphatidate + CoA <=> 1-Acyl-sn-glycerol 3-phosphate + Acyl-CoA (R02241, EC 2.3.1.51). Catalysed by 1-acyl-sn-glycerol-3-phosphate acyltransferase: BAV0706, BAV3008.
  (S)-1-Pyrroline-5-carboxylate <=> L-Proline. L-Proline + NAD+ <=> (S)-1-Pyrroline-5-carboxylate + NADH + H+ (R01248, EC 1.5.1.2). Catalysed by pyrroline-5-carboxylate reductase: proC.
  3-(Methylthio)propanoyl-CoA <=> 3-(Methylthio)acryloyl-CoA. 3-(Methylthio)propanoyl-CoA + Acceptor <=> 3-(Methylthio)acryloyl-CoA + Reduced acceptor (R11130, EC 1.3.99.41). Catalysed by 3-(methylsulfanyl)propanoyl-CoA dehydrogenase: BAV1367.
  Prephenate <=> 3-(4-Hydroxyphenyl)pyruvate. Prephenate + NAD+ <=> 3-(4-Hydroxyphenyl)pyruvate + CO2 + NADH + H+ (R01728, EC 1.3.1.12). Catalysed by prephenate dehydrogenase: tyrA (BAV1351).
  Prephenate <=> L-Arogenate. Oxaloacetate + L-Arogenate <=> L-Aspartate + Prephenate (R01731, EC 2.6.1.57). Catalysed by aromatic-amino-acid transaminase: tyrB.
  4,5-Dihydroxyphthalate <=> 3,4-Dihydroxybenzoate. 4,5-Dihydroxyphthalate <=> 3,4-Dihydroxybenzoate + CO2 (R01635, EC 4.1.1.55). Catalysed by 4,5-dihydroxyphthalate decarboxylase: phtD (BAV0612), BAV2739.
  L-Arogenate <=> L-Phenylalanine. L-Arogenate <=> L-Phenylalanine + H2O + CO2 (R00691, EC 4.2.1.51). Catalysed by chorismate mutase / prephenate dehydratase: pheA.
  Betaine aldehyde <=> Betaine. Betaine aldehyde + NAD+ + H2O <=> Betaine + NADH + 2 H+ (R02565, EC 1.2.1.8). Catalysed by betaine-aldehyde dehydrogenase: betB (BAV1908).
  Betaine aldehyde <=> Betaine. Betaine aldehyde + NADP+ + H2O <=> Betaine + NADPH + 2 H+ (R02566, EC 1.2.1.8). Catalysed by betaine-aldehyde dehydrogenase: betB.
  D-Glucose 1-phosphate <=> D-Glucose 6-phosphate (R08639, EC 5.4.2.2). Catalysed by phosphomannomutase / phosphoglucomutase: pgm.
  Thiosulfate <=> Tetrathionate. 2 Thiosulfate + 2 Ferricytochrome c <=> Tetrathionate + 2 Ferrocytochrome c (R00029, EC 1.8.2.2). Catalysed by thiosulfate dehydrogenase: BAV1806.
  Hexadecanoic acid <=> Palmitoyl-CoA. ATP + Hexadecanoic acid + CoA <=> AMP + Palmitoyl-CoA + Diphosphate (R01280, EC 6.2.1.3). Catalysed by long-chain-fatty-acid---CoA ligase: BAV0187, fadD (BAV2858).
  Ubiquinone + NADH + H+ => Ubiquinol + NAD+. Ubiquinone + NADH + H+ + 4 H+ <=> Ubiquinol + NAD+ + 4 H+ (R11945, EC 7.1.1.2). Catalysed by NADH-quinone oxidoreductase subunit A: nuoA (BAV1042); NADH-quinone oxidoreductase subunit B: nuoB (BAV1043); NADH-quinone oxidoreductase subunit C: nuoC (BAV1044); NADH-quinone oxidoreductase subunit D: nuoD (BAV1045); NADH-quinone oxidoreductase subunit E: nuoE (BAV1046); NADH-quinone oxidoreductase subunit F: nuoF (BAV1047); NADH-quinone oxidoreductase subunit G: nuoG (BAV1048); NADH-quinone oxidoreductase subunit H: nuoH (BAV1049); NADH-quinone oxidoreductase subunit I: nuoI (BAV1050); NADH-quinone oxidoreductase subunit J: nuoJ (BAV1051); NADH-quinone oxidoreductase subunit K: nuoK (BAV1052); NADH-quinone oxidoreductase subunit L: nuoL (BAV1053); NADH-quinone oxidoreductase subunit M: nuoM (BAV1054); NADH-quinone oxidoreductase subunit N: nuoN (BAV1055).
  D-Ribose 5-phosphate <=> 5-Phospho-alpha-D-ribose 1-diphosphate. ATP + D-Ribose 5-phosphate <=> AMP + 5-Phospho-alpha-D-ribose 1-diphosphate (R01049, EC 2.7.6.1). Catalysed by ribose-phosphate pyrophosphokinase: prs (BAV0537).
  Anthranilate <=> Catechol. Anthranilate + Oxygen + NADH + H+ <=> Catechol + Ammonia + CO2 + NAD+ (R00823, EC 1.14.12.1). Catalysed by anthranilate 1,2-dioxygenase large subunit: BAV0658, BAV1583; anthranilate 1,2-dioxygenase small subunit: BAV0657, BAV1584; anthranilate 1,2-dioxygenase ferredoxin component: BAV0659.
  Anthranilate <=> Catechol. Anthranilate + Oxygen + NADPH + H+ <=> Catechol + Ammonia + CO2 + NADP+ (R00825, EC 1.14.12.1). Catalysed by anthranilate 1,2-dioxygenase large subunit: BAV0658, BAV1583; anthranilate 1,2-dioxygenase small subunit: BAV0657, BAV1584; anthranilate 1,2-dioxygenase ferredoxin component: BAV0659.
  2-Oxoadipate <=> Glutaryl-CoA. 2-Oxoadipate + CoA + NAD+ <=> Glutaryl-CoA + CO2 + NADH + H+ (R01933, EC 1.2.1.-). Catalysed by dihydrolipoyl dehydrogenase: odhL, lpdA, BAV1972; 2-oxoglutarate dehydrogenase E2 component (dihydrolipoamide succinyltransferase): sucB.
  Malonyl-[acyl-carrier protein] + Hexadecanoyl-[acp] <=> 3-Oxostearoyl-[acp]. Hexadecanoyl-[acp] + Malonyl-[acyl-carrier protein] <=> 3-Oxostearoyl-[acp] + Acyl-carrier protein + CO2 (R07762, EC 2.3.1.179). Catalysed by 3-oxoacyl-[acyl-carrier-protein] synthase II: fabF.
  3-Oxostearoyl-[acp] <=> (3R)-3-Hydroxyoctadecanoyl-[acyl-carrier protein]. 3-Oxostearoyl-[acp] + NADPH + H+ <=> (3R)-3-Hydroxyoctadecanoyl-[acyl-carrier protein] + NADP+ (R07763, EC 1.1.1.100). Catalysed by 3-oxoacyl-[acyl-carrier protein] reductase: BAV0212, BAV0310, BAV0488, BAV0642, BAV0684, fabG, BAV2415, BAV3257, BAV3386.
  (3R)-3-Hydroxyoctadecanoyl-[acyl-carrier protein] <=> (2E)-Octadecenoyl-[acp]. (3R)-3-Hydroxyoctadecanoyl-[acyl-carrier protein] <=> (2E)-Octadecenoyl-[acp] + H2O (R07764, EC 2.3.1.-, 4.2.1.-). Catalysed by 3-hydroxyacyl-[acyl-carrier-protein] dehydratase: fabZ.
  (2E)-Octadecenoyl-[acp] <=> Octadecanoyl-[acyl-carrier protein]. (2E)-Octadecenoyl-[acp] + NADH + H+ <=> Octadecanoyl-[acyl-carrier protein] + NAD+ (R07765, EC 1.3.1.9). Catalysed by enoyl-[acyl-carrier protein] reductase I: fabI.
  Octanoic acid <=> [Lipoyl-carrier protein E2]-N6-octanoyl-L-lysine. ATP + Octanoic acid + Lipoyl-carrier protein E2 <=> [Lipoyl-carrier protein E2]-N6-octanoyl-L-lysine + AMP + Diphosphate (R12429, EC 6.3.1.20). Catalysed by lipoate---protein ligase: BAV1834.
  Retinol <=> Retinal. Retinol + NAD+ <=> Retinal + NADH + H+ (R02124, EC 1.1.1.1). Catalysed by S-(hydroxymethyl)glutathione dehydrogenase / alcohol dehydrogenase: adhC (BAV3289); alcohol dehydrogenase, propanol-preferring: BAV0490.
  CoA <=> Acyl-carrier protein. CoA + Apo-[acyl-carrier protein] <=> Adenosine 3',5'-bisphosphate + Acyl-carrier protein (R01625, EC 2.7.8.7). Catalysed by holo-[acyl-carrier protein] synthase: acpS (BAV2458).
  Acetoacetyl-CoA <=> Acetoacetate. Succinyl-CoA + Acetoacetate <=> Succinate + Acetoacetyl-CoA (R00410, EC 2.8.3.5). Catalysed by 3-oxoacid CoA-transferase subunit A: lpsI (BAV1154); 3-oxoacid CoA-transferase subunit B: lpsJ (BAV1155).
  Acetoacetyl-CoA <=> (S)-3-Hydroxybutanoyl-CoA. (S)-3-Hydroxybutanoyl-CoA + NADP+ <=> Acetoacetyl-CoA + NADPH + H+ (R01976, EC 1.1.1.157). Catalysed by 3-hydroxybutyryl-CoA dehydrogenase: BAV0216, BAV0312, dcaH.
  (R)-3-Hydroxybutanoyl-CoA <=> Poly-beta-hydroxybutyrate. n (R)-3-Hydroxybutanoyl-CoA <=> Poly-beta-hydroxybutyrate + n CoA (R04254, EC 2.3.1.304). Catalysed by poly[(R)-3-hydroxyalkanoate] polymerase subunit PhaC: phbC (BAV1221).
  Poly-beta-hydroxybutyrate <=> (R)-3-((R)-3-Hydroxybutanoyloxy)butanoate. Poly-beta-hydroxybutyrate + H2O <=> Poly[(R)-3-hydroxybutanoate]x + (R)-3-((R)-3-Hydroxybutanoyloxy)butanoate (R05118, EC 3.1.1.75). Catalysed by poly(3-hydroxybutyrate) depolymerase: phaZ (BAV1093).
  3-Oxopropanoate <=> beta-Alanine. L-Alanine + 3-Oxopropanoate <=> Pyruvate + beta-Alanine (R00907, EC 2.6.1.18). Catalysed by beta-alanine--pyruvate transaminase: BAV0504.
  3-Oxopropanoate <=> beta-Alanine. beta-Alanine + 2-Oxoglutarate <=> 3-Oxopropanoate + L-Glutamate (R00908, EC 2.6.1.19). Catalysed by 4-aminobutyrate aminotransferase: goaG2; 4-aminobutyrate aminotransferase / (S)-3-amino-2-methylpropionate transaminase / 5-aminovalerate transaminase: goaG1.
  Propanoyl-CoA <=> Propanoyl phosphate. Propanoyl-CoA + Orthophosphate <=> Propanoyl phosphate + CoA (R00921, EC 2.3.1.8). Catalysed by phosphate acetyltransferase: pta.
  Propanoyl-CoA <=> 2-Methylacetoacetyl-CoA. Propanoyl-CoA + Acetyl-CoA <=> CoA + 2-Methylacetoacetyl-CoA (R00927, EC 2.3.1.16). Catalysed by acetyl-CoA acyltransferase: BAV2554.
  2,5-Dichloro-4-oxohex-2-enedioate <=> 2,5-Dichloro-carboxymethylenebut-2-en-4-olide. 2,5-Dichloro-carboxymethylenebut-2-en-4-olide + H2O <=> 2,5-Dichloro-4-oxohex-2-enedioate (R06835, EC 3.1.1.45). Catalysed by carboxymethylenebutenolidase: clcD (BAV2386).
  L-Glutamate <=> L-Glutamine. L-Glutamine + H2O <=> L-Glutamate + Ammonia (R00256, EC 3.5.1.2, 6.3.5.5). Catalysed by glutaminase: glsA (BAV2794); carbamoyl-phosphate synthase large subunit: carB; carbamoyl-phosphate synthase small subunit: carA.
  2-Oxoglutarate <=> L-Glutamate. 2 L-Glutamate + NADP+ <=> L-Glutamine + 2-Oxoglutarate + NADPH + H+ (R00114, EC 1.4.1.13). Catalysed by glutamate synthase (NADPH) large chain: gltB; glutamate synthase (NADPH) small chain: gltD.
  L-Glutamate <=> (S)-1-Pyrroline-5-carboxylate. (S)-1-Pyrroline-5-carboxylate + NAD+ + 2 H2O <=> L-Glutamate + NADH + H+ (R00707, EC 1.2.1.88). Catalysed by RHH-type transcriptional regulator, proline utilization regulon repressor / proline dehydrogenase / delta 1-pyrroline-5-carboxylate dehydrogenase: putA.
  2-Oxoglutarate <=> L-Glutamate. L-Glutamate + NAD+ + H2O <=> 2-Oxoglutarate + Ammonia + NADH + H+ (R00243, EC 1.4.1.3). Catalysed by glutamate dehydrogenase (NAD(P)+): gdhA.
  Glyoxylate <=> Glycolate. Glycolate + NADP+ <=> Glyoxylate + NADPH + H+ (R00465, EC 1.1.1.79). Catalysed by glyoxylate/hydroxypyruvate reductase: BAV2205.
  L-erythro-4-Hydroxyglutamate <=> L-1-Pyrroline-3-hydroxy-5-carboxylate. L-1-Pyrroline-3-hydroxy-5-carboxylate + NAD+ + 2 H2O <=> L-erythro-4-Hydroxyglutamate + NADH + H+ (R04444, EC 1.2.1.88). Catalysed by RHH-type transcriptional regulator, proline utilization regulon repressor / proline dehydrogenase / delta 1-pyrroline-5-carboxylate dehydrogenase: putA.
  L-erythro-4-Hydroxyglutamate <=> L-1-Pyrroline-3-hydroxy-5-carboxylate. L-1-Pyrroline-3-hydroxy-5-carboxylate + NADP+ + 2 H2O <=> L-erythro-4-Hydroxyglutamate + NADPH + H+ (R04445, EC 1.2.1.88). Catalysed by RHH-type transcriptional regulator, proline utilization regulon repressor / proline dehydrogenase / delta 1-pyrroline-5-carboxylate dehydrogenase: putA.
  L-erythro-4-Hydroxyglutamate <=> L-4-Hydroxyglutamate semialdehyde. L-erythro-4-Hydroxyglutamate + NADH + H+ <=> L-4-Hydroxyglutamate semialdehyde + NAD+ + H2O (R05051, EC 1.2.1.88). Catalysed by RHH-type transcriptional regulator, proline utilization regulon repressor / proline dehydrogenase / delta 1-pyrroline-5-carboxylate dehydrogenase: putA.
  (4R)-4-Hydroxy-2-oxoglutarate <=> L-erythro-4-Hydroxyglutamate. D-Aspartate + (4R)-4-Hydroxy-2-oxoglutarate <=> Oxaloacetate + L-erythro-4-Hydroxyglutamate (R05053, EC 2.6.1.21). Catalysed by D-alanine transaminase: dat (BAV0136).
  Glyoxylate <=> Glycolate. Glycolate + Acceptor <=> Glyoxylate + Reduced acceptor (R00476, EC 1.1.99.14). Catalysed by glycolate dehydrogenase FAD-linked subunit: glcD1; glycolate dehydrogenase FAD-binding subunit: glcE; glycolate dehydrogenase iron-sulfur subunit: glcF.
  Pyridoxine <=> Pyridoxine phosphate. ATP + Pyridoxine <=> ADP + Pyridoxine phosphate (R01909, EC 2.7.1.35). Catalysed by pyridoxine kinase: pdxK (BAV1601).
  Glycine <=> L-Threonine. L-Threonine <=> Glycine + Acetaldehyde (R00751, EC 4.1.2.48). Catalysed by threonine aldolase: ltaE (BAV1150).
  D-Threonine <=> Glycine. D-Threonine <=> Glycine + Acetaldehyde (R08195, EC 4.1.2.42). Catalysed by D-threonine aldolase: BAV3375.
  L-Aspartate <=> D-Aspartate (R00491, EC 5.1.1.13). Catalysed by aspartate racemase: BAV1890.
  Pyruvate <=> (S)-Lactate. (S)-Lactate + 2 Ferricytochrome c <=> Pyruvate + 2 Ferrocytochrome c + 2 H+ (R00196, EC 1.1.2.3). Catalysed by L-lactate dehydrogenase (cytochrome): lldD (BAV1883), lldD (BAV3401).
  Acetate <=> Acetyl adenylate. ATP + Acetate <=> Diphosphate + Acetyl adenylate (R00316, EC 6.2.1.1). Catalysed by acetyl-CoA synthetase: acs, BAV1171.
  Acetyl adenylate <=> Acetyl-CoA. Acetyl adenylate + CoA <=> AMP + Acetyl-CoA (R00236, EC 6.2.1.1). Catalysed by acetyl-CoA synthetase: acs, BAV1171.
  Acetaldehyde <=> Phosphonoacetaldehyde. Phosphonoacetaldehyde + H2O <=> Acetaldehyde + Orthophosphate (R00747, EC 3.11.1.1). Catalysed by phosphonoacetaldehyde hydrolase: phnX (BAV1192).
  Pyruvate <=> (R)-Lactate. (R)-Lactate + 2 Ferricytochrome c <=> Pyruvate + 2 Ferrocytochrome c + 2 H+ (R00197, EC 1.1.2.4). Catalysed by D-lactate dehydrogenase (cytochrome): glcD2 (BAV2152).
  Acetyl phosphate <=> Acetate. Acetyl phosphate + H2O <=> Acetate + Orthophosphate (R00317, EC 3.6.1.7). Catalysed by acylphosphatase: BAV3402.
